One subsystem of Path2Models BMID000000142252, a genome-scale metabolic model of Stenotrophomonas maltophilia D457: 22 reactions and 15 genes.
The model assigns no subsystems; reactions are grouped by the KEGG pathway of their KEGG reaction, so a group may be only a fragment of its pathway. Arrows are two-way because the pipeline did not curate directions.

1. S-adenosyl-L-methionine:3-(all-trans-octaprenyl)benzene-1,2-diol 2-O-methyltransferase, EC 2.1.1.222, 2.1.1.64
   H(+) + 2-methoxy-6-(all-trans-octaprenyl)phenol + S-adenosyl-L-homocysteine <=> S-adenosyl-L-methionine + 3-(all-trans-octaprenyl)benzene-1,2-diol  (intracellular)
   Genes: SMD_2886

2. R04987, EC 1.14.13.-
   3-(all-trans-octaprenyl)benzene-1,2-diol + H2O + NADP(+) <=> H(+) + 2-octaprenylphenol + dioxygen + NADPH  (intracellular)
   Genes: SMD_0182 or SMD_1676

3. 2-polyprenylphenol,NADPH:oxygen oxidoreductase (6-hydroxylating)
   H2O + NADP(+) + 2-Polyprenyl-6-hydroxyphenol <=> H(+) + dioxygen + 2-Polyprenylphenol + NADPH  (intracellular)
   Genes: SMD_0182 or SMD_1676

4. 4-Hydroxyphenylpyruvate:oxygen oxidoreductase (hydroxylating,decarboxylating), EC 1.13.11.27
   CO(2) + homogentisate <=> 3-(4-hydroxyphenyl)pyruvate + dioxygen  (intracellular)
   Genes: SMD_3924

5. L-tyrosine:2-oxoglutarate aminotransferase, EC 2.6.1.1, 2.6.1.5, 2.6.1.57, 2.6.1.9
   2-oxoglutarate + L-tyrosine zwitterion <=> 3-(4-hydroxyphenyl)pyruvate + L-glutamate  (intracellular)
   Genes: SMD_1948 or SMD_2723 or SMD_0018

6. R08775, EC 1.14.13.-
   H2O + NADP(+) + 2-Polyprenyl-3-methyl-5-hydroxy-6-methoxy-1,4-benzoquinone <=> H(+) + dioxygen + NADPH + 2-Polyprenyl-3-methyl-6-methoxy-1,4-benzoquinone  (intracellular)
   Genes: SMD_3897 or SMD_0707

7. R08774, EC 2.1.1.201
   S-adenosyl-L-homocysteine + 2-Polyprenyl-3-methyl-6-methoxy-1,4-benzoquinone <=> S-adenosyl-L-methionine + 2-Polyprenyl-6-methoxy-1,4-benzoquinone  (intracellular)
   Genes: SMD_3651

8. R08773, EC 1.14.13.-
   H2O + 2-Polyprenyl-6-methoxy-1,4-benzoquinone <=> dioxygen + 2-Polyprenyl-6-methoxyphenol  (intracellular)
   Genes: SMD_0706

9. S-adenosyl-L-methionine:3-polyprenylcatechol 1-O-methyltransferase, EC 2.1.1.222
   H(+) + S-adenosyl-L-homocysteine + 2-Polyprenyl-6-methoxyphenol <=> S-adenosyl-L-methionine + 2-Polyprenyl-6-hydroxyphenol  (intracellular)
   Genes: SMD_2886

10. R08781, EC 2.1.1.114, 2.1.1.64
   S-adenosyl-L-homocysteine + Ubiquinone <=> S-adenosyl-L-methionine + 2-Polyprenyl-3-methyl-5-hydroxy-6-methoxy-1,4-benzoquinone  (intracellular)
   Genes: SMD_2886

11. R05614, EC 2.1.1.64
   H(+) + S-adenosyl-L-homocysteine + Ubiquinone-8 <=> S-adenosyl-L-methionine + 5-hydroxy-6-methoxy-3-methyl-2-octaprenyl-1,4-benzoquinone  (intracellular)
   Genes: SMD_2886

12. 2-Octaprenyl-3-methyl-6-methoxy-1,4-benzoquinone ,NADPH2:oxygen oxidoreductase, EC 1.14.13.-
   H2O + NADP(+) + 5-hydroxy-6-methoxy-3-methyl-2-octaprenyl-1,4-benzoquinone <=> H(+) + dioxygen + NADPH + 2-Octaprenyl-3-methyl-6-methoxy-1,4-benzoquinone  (intracellular)
   Genes: SMD_0707

13. methyltransferase, EC 2.1.1.163, 2.1.1.201
   H(+) + S-adenosyl-L-homocysteine + 2-Octaprenyl-3-methyl-6-methoxy-1,4-benzoquinone <=> S-adenosyl-L-methionine + 6-methoxy-2-octaprenyl-1,4-benzoquinone  (intracellular)
   Genes: SMD_3651

14. R04989, EC 1.14.13.-
   2-methoxy-6-(all-trans-octaprenyl)phenol + dioxygen + NADPH <=> 6-methoxy-2-octaprenyl-1,4-benzoquinone + H2O + NADP(+)  (intracellular)
   Genes: SMD_0706

15. R04984, EC 1.14.13.-
   H(+) + H2O + NADP(+) + 2-Hexaprenyl-3-methyl-5-hydroxy-6-methoxy-1,4-benzoquinone <=> H(+) + dioxygen + NADPH + 2-Hexaprenyl-3-methyl-6-methoxy-1,4-benzoquinone  (intracellular)
   Genes: SMD_3897

16. R06859, EC 2.1.1.163
   H(+) + Phylloquinone + S-adenosyl-L-homocysteine <=> S-adenosyl-L-methionine + demethylphylloquinone  (intracellular)
   Genes: SMD_3651

17. S-adenosyl-L-methione:demethylmenaquinone methyltransferase, EC 2.1.1.163
   H(+) + S-adenosyl-L-homocysteine + Menaquinone <=> S-adenosyl-L-methionine + 2-Demethylmenaquinone  (intracellular)
   Genes: SMD_3651

18. chorismate hydroxymutase, EC 5.4.4.2, 5.4.99.6
   chorismate(2-) <=> isochorismate(2-)  (intracellular)
   Genes: SMD_2468

19. NADH:menaquinone oxidoreductase, EC 1.6.5.2
   H(+) + NADH(2-) + Menaquinone <=> NAD(+) + Menaquinol  (intracellular)
   Genes: SMD_2620 or SMD_3828

20. NADH:phylloquinone oxidoreductase, EC 1.6.5.2
   H(+) + NADH(2-) + Phylloquinone <=> phyllohydroquinone + NAD(+)  (intracellular)
   Genes: SMD_2620 or SMD_3828

21. Polyisopentenylpyrolinate:4-hydroxybenzoate nonaprenyltransferase, EC 2.5.1.-, 2.5.1.39
   H(+) + diphosphate(3-) + 4-Hydroxy-3-polyprenylbenzoate <=> 4-hydroxybenzoate + all-trans-Polyprenyl diphosphate  (intracellular)
   Genes: SMD_3995

22. all-trans-octaprenyl-diphosphate:4-hydroxybenzoate 3-octaprenyltransferase, EC 2.5.1.-, 2.5.1.39
   4-hydroxybenzoate + all-trans-Octaprenyl diphosphate <=> diphosphate(3-) + 4-hydroxy-3-octaprenylbenzoate  (intracellular)
   Genes: SMD_3995

Genes: SMD_2886, SMD_0182, SMD_1676, SMD_2468, SMD_3924, SMD_3995, SMD_3651, SMD_3897, SMD_0707, SMD_0706, SMD_2620, SMD_3828, SMD_1948, SMD_2723, SMD_0018

Subsystem: Ubiquinone and other terpenoid-quinone biosynthesis